One subsystem of 818.23 (emmamglass/PATHGENN), a genome-scale metabolic model of Bacteroides thetaiotaomicron: 18 reactions and 23 genes.
The model file names no subsystems; reactions are grouped by the subsystem or pathway that their identifiers have in BiGG, VMH, KEGG or MetaCyc, so a group may be only a fragment of its pathway.
Gene identifiers with a prefix, such as bth:BT_3393, appear to be sequence matches in KEGG and can belong to other species.

- Shikimate + ATP <=> 3-phosphoshikimate + ADP + H+ in the cytosol. ATP:shikimate 3-phosphotransferase (EC 2.7.1.71), encoded by bth:BT_3393.
- Phosphoenolpyruvate + 3-phosphoshikimate => 5-O--1-Carboxyvinyl-3-phosphoshikimate + Phosphate in the cytosol. 3-Phosphoshikimate 1-Carboxyvinyltransferase (EC 2.5.1.19), encoded by een:BBD30_05545 or btho:Btheta7330_00854 or rar:RIA_1481.
- 5-O--1-Carboxyvinyl-3-phosphoshikimate => Phosphate + Chorismate in the cytosol. Chorismate Synthase (EC 4.2.3.5), encoded by btho:Btheta7330_00959.
- Chorismate + L-Glutamine => Pyruvate + L-Glutamate + H+ + Anthranilate in the cytosol. ANS (EC 4.1.3.27), encoded by btho:Btheta7330_02030 or bth:BT_0531.
- Anthranilate + PRPP => N-5-phosphoribosyl-anthranilate + PPi + H+ in the cytosol. ANPRT (EC 2.4.2.18), encoded by bth:BT_0530 or daa:AKL17_1428.
- N-5-phosphoribosyl-anthranilate <=> 1-(2-carboxyphenylamino)-1-deoxyribulose 5-phosphate in the cytosol. Pra Isomerase (EC 5.3.1.24), encoded by bth:BT_0528.
- H+ + 1-(2-carboxyphenylamino)-1-deoxyribulose 5-phosphate => H2O + CO2 + Indoleglycerol phosphate in the cytosol. 1-(2-Carboxyphenylamino)-1-deoxy-D-ribulose-5-phosphate (EC 4.1.1.48), encoded by dey:HYN24_12705 or bth:BT_0529.
- Indoleglycerol phosphate <=> indol + Glyceraldehyde3-phosphate in the cytosol. (1S,2R)-1-C-(Indol-3-Yl)Glycerol 3-Phosphate D-Glyceraldehyde-3-Phosphate-Lyase (EC 4.1.2.8, 4.2.1.20), encoded by bth:BT_4664 or bth:BT_0527 or bth:BT_0533.
- L-Serine + indol => L-Tryptophan + H2O in the cytosol. L-Serine hydro-lyase (adding indoleglycerol-phosphate) (EC 4.2.1.122, 4.2.1.20), encoded by bth:BT_4664 or bth:BT_0527 or bth:BT_0533.
- NH3 + Chorismate => H2O + Pyruvate + H+ + Anthranilate in the cytosol. Chorismate Pyruvate-Lyase (Amino-Accepting; Anthranilate-Forming) (EC 4.1.3.27), encoded by btho:Btheta7330_02030 or bth:BT_0531.
- Chorismate => Prephenate in the cytosol. Chorismate Mutase (EC 5.4.99.5), encoded by btho:Btheta7330_00527.
- Prephenate + H+ => H2O + CO2 + Phenylpyruvate in the cytosol. Prephenate Dehydratase (EC 4.2.1.51, 4.2.1.91), encoded by bth:BT_3936 or kpi:D364_15200.
- NAD + Prephenate => NADH + CO2 + p-hydroxyphenylpyruvate in the cytosol. Prephenate Dehydrogenase (EC 1.3.1.12), encoded by pfus:ADJ77_03710.
- Pretyrosine + H+ => H2O + CO2 + L-Phenylalanine in the cytosol. L-Arogenate hydro-lyase (decarboxylating) (EC 4.2.1.51, 4.2.1.91), encoded by bth:BT_3936 or kpi:D364_15200.
- NADP + Shikimate <=> NADPH + H+ + 3-Dehydroshikimate in the cytosol. Shikimate 5-Dehydrogenase (EC 1.1.1.25, 1.1.1.282), encoded by puv:PUV_21100 or bth:BT_4215.
- 5-Dehydroquinate <=> 3-Dehydroshikimate + H2O in the cytosol. 3-DEHYDROQUINATE-DEHYDRATASE-RXN (EC 4.2.1.10), encoded by puv:PUV_21100 or bth:BT_2842.
- H2O + Phosphoenolpyruvate + D-Erythrose4-phosphate => DAHP + Phosphate in the cytosol. Phosphoenolpyruvate:D-Erythrose-4-Phosphate C-(1-Carboxyvinyl)Transferase (Phosphate Hydrolysing, 2-Carboxy-2-Oxoethyl-Forming) (EC 2.5.1.54, 4.1.2.15), no gene assigned.
- DAHP => Phosphate + 5-Dehydroquinate in the cytosol. 3-Dehydroquinate-Synthase-Rxn.D (EC 4.2.3.4), encoded by btho:Btheta7330_04282.

Genes: bth:BT_0530, daa:AKL17_1428, bth:BT_3393, bth:BT_3936, kpi:D364_15200, een:BBD30_05545, btho:Btheta7330_00854, rar:RIA_1481, btho:Btheta7330_02030, bth:BT_0531, btho:Btheta7330_00527, puv:PUV_21100, bth:BT_2842, bth:BT_4215, bth:BT_4664, bth:BT_0527, bth:BT_0533, btho:Btheta7330_04282, bth:BT_0528, dey:HYN24_12705, bth:BT_0529, btho:Btheta7330_00959, pfus:ADJ77_03710

Subsystem: Phenylalanine, tyrosine and tryptophan biosynthesis